One subsystem of 1590.4735 (emmamglass/ProbioticsAndWomensHealth), a genome-scale metabolic model of Lactiplantibacillus plantarum: 5 reactions and 14 genes.
The model file names no subsystems; reactions are grouped by the subsystem or pathway that their identifiers have in BiGG, VMH, KEGG or MetaCyc, so a group may be only a fragment of its pathway.
Gene identifiers with a prefix, such as lpl:lp_0537, appear to be sequence matches in KEGG and can belong to other species.

reaction | equation | compartment | EC | gene rule | PMID
2-Hydroxybutyrate:NAD+ oxidoreductase | 2-Hydroxybutyrate + NAD <-> 2-Oxobutyrate + NADH + H+ | cytosol | 1.1.1.27 | lpl:lp_0537 or lpl:lp_2349 or lpl:lp_1101 or lps:LPST_C1010 or lbk:LVISKB_1351 or lpl:lp_0350 | -
2-Oxobutanoate formate lyase | CoA + 2-Oxobutyrate <-> Formate + Propionyl-CoA | cytosol | 2.3.1.-, 2.3.1.54 | lpl:lp_3313 or lps:LPST_C2137 | -
PTAALT-RXN | Propionyl-CoA + Phosphate <-> Propionyl phosphate + CoA | cytosol | 2.3.1.-, 2.3.1.222, 2.3.1.8 | lpl:lp_0807 | -
ATP:propanoate phosphotransferase | Propionate + ATP <-> ADP + Propionyl phosphate | cytosol | 2.7.2.1, 2.7.2.15 | lps:LPST_C0255 or lps:LPST_C0172 or achr:C2U31_11105 or lpl:lp_2242 | -
Propane-1,3-diol:NAD+ 1-oxidoreductase | Propanal + NADH + H+ <-> Optal + NAD | cytosol | 1.1.1.1, 1.1.1.202 | lpl:lp_3051 | -

Genes: lpl:lp_0537, lpl:lp_2349, lpl:lp_1101, lps:LPST_C1010, lbk:LVISKB_1351, lpl:lp_0350, lpl:lp_0807, lps:LPST_C0255, lps:LPST_C0172, achr:C2U31_11105, lpl:lp_2242, lpl:lp_3313, lps:LPST_C2137, lpl:lp_3051

Subsystem: Propanoate metabolism